One subsystem of AGORA2 Enterococcus faecalis B4969, a genome-scale metabolic model of Enterococcus faecalis B4969, version 2.01: 9 reactions and 10 genes.

1. tRNA uracil 4-sulfurtransferase
   Adenylyl-[ThiS protein] + S-sulfanylcysteine-[IscS protein] + NADPH <=> AMP + HS-[IscS protein] + NADP+ + Thiocarboxy-[ThiS protein]  (cytosol)
   Genes: 1157411.3.2755_15.peg

2. thiazole phosphate synthesis
   ATP + L-cysteine + 1-deoxy-D-xylulose 5-phosphate + L-tyrosine => 4-Hydroxy-benzyl alcohol + 4-Methyl-5-(2-phosphoethyl)-thiazole + L-alanine + AMP + CO2 + H2O + H+ + Diphosphate  (cytosol)
   Genes: unknown genes and (SQS_RS16665 or SQS_RS18630)

3. thiamine-phosphate diphosphorylase, EC 2.5.1.3
   2-Methyl-4-amino-5-hydroxymethylpyrimidine diphosphate + 4-Methyl-5-(2-phosphoethyl)-thiazole + H+ => Diphosphate + Thiamin monophosphate  (cytosol)
   Genes: SQS_RS19595

4. Thiamine-phosphate diphosphorylase
   2-Methyl-4-amino-5-hydroxymethylpyrimidine diphosphate + 4-Methyl-5-[2-(phosphonooxy)ethyl]-1,3-thiazole-2-carboxylate + 2 H+ <=> CO2 + Diphosphate + Thiamin monophosphate  (cytosol)
   Genes: 1157411.3.2575_5.peg

5. Thiamin Pyrophosphokinase (Ec 2.7.6.2)
   ATP + Thiamin => AMP + H+ + Thiamine diphosphate  (cytosol)
   Genes: SQS_RS06240

6. thiaminase, EC 3.5.99.2
   H2O + Thiamin => 4-Amino-5-hydroxymethyl-2-methylpyrimidine + 4-Methyl-5-(2-hydroxyethyl)-thiazole + H+  (cytosol)
   Genes: SQS_RS19550

7. hydroxymethylpyrimidine kinase (ATP), EC 2.7.1.49
   4-Amino-5-hydroxymethyl-2-methylpyrimidine + ATP => 4-Amino-2-methyl-5-phosphomethylpyrimidine + ADP + H+  (cytosol)
   Genes: SQS_RS19590

8. phosphomethylpyrimidine kinase, EC 2.7.4.7
   4-Amino-2-methyl-5-phosphomethylpyrimidine + ATP => 2-Methyl-4-amino-5-hydroxymethylpyrimidine diphosphate + ADP  (cytosol)
   Genes: 1157411.3.2574_18.peg

9. hydroxyethylthiazole kinase, EC 2.7.1.50
   4-Methyl-5-(2-hydroxyethyl)-thiazole + ATP => 4-Methyl-5-(2-phosphoethyl)-thiazole + ADP + H+  (cytosol)
   Genes: SQS_RS19600

Genes: SQS_RS19600, SQS_RS19590, 1157411.3.2574_18.peg, 1157411.3.2755_15.peg, SQS_RS16665, SQS_RS18630, SQS_RS06240, SQS_RS19550, SQS_RS19595, 1157411.3.2575_5.peg

Subsystem: Thiamine metabolism